Pentose phosphate pathway in an organism or community that the file does not name
Subsystem of Skeletal Muscle ['T3(81400)'] (ACabbia/tissueModels-distance), a genome-scale metabolic model of an organism or community that the file does not name. It holds 9 reactions and 10 genes.
The model file names no subsystems; reactions are grouped by the subsystem or pathway that their identifiers have in BiGG, VMH, KEGG or MetaCyc, so a group may be only a fragment of its pathway.

1. glucose 6-phosphate dehydrogenase (G6PDH2r), EC 1.1.1.363, 1.1.1.49
   D-glucopyranose 6-phosphate(2-) + NADP(3-) <=> 6-O-phosphonato-D-glucono-1,5-lactone(2-) + H+ + NADPH(4-)  (cytoplasm)
   Genes: HGNC:4057

2. 6-phosphogluconolactonase, endoplasmic reticulum (PGLer), EC 3.1.1.31
   6-O-phosphonato-D-glucono-1,5-lactone(2-) + H2O => 6-phosphonatooxy-D-gluconate + H+  (endoplasmic reticulum)
   Genes: HGNC:4795

3. phosphogluconate dehydrogenase, endoplasmic reticulum (GNDer), EC 1.1.1.351, 1.1.1.44
   6-phosphonatooxy-D-gluconate + NADP(3-) => CO2 + NADPH(4-) + D-ribulose 5-phosphate(2-)  (endoplasmic reticulum)
   Genes: HGNC:8891

4. ribose-5-phosphate isomerase (RPI), EC 5.3.1.6
   alpha-D-ribofuranose 5-phosphate <=> D-ribulose 5-phosphate(2-)  (cytoplasm)
   Genes: HGNC:10297

5. ribulose 5-phosphate 3-epimerase (RPE), EC 5.1.3.1
   D-ribulose 5-phosphate(2-) <=> D-xylulose 5-phosphate(2-)  (cytoplasm)
   Genes: HGNC:10293

6. transketolase (TKT1), EC 2.2.1.1
   alpha-D-ribofuranose 5-phosphate + D-xylulose 5-phosphate(2-) <=> glyceraldehyde 3-phosphate(2-) + sedoheptulose 7-phosphate(2-)  (cytoplasm)
   Genes: HGNC:11834 or HGNC:11835 or HGNC:25313

7. transaldolase (TALA), EC 2.2.1.2
   glyceraldehyde 3-phosphate(2-) + sedoheptulose 7-phosphate(2-) <=> D-erythrose 4-phosphate(2-) + D-fructose 6-phosphate(2-)  (cytoplasm)
   Genes: HGNC:11559

8. transketolase (TKT2), EC 2.2.1.1
   D-erythrose 4-phosphate(2-) + D-xylulose 5-phosphate(2-) <=> D-fructose 6-phosphate(2-) + glyceraldehyde 3-phosphate(2-)  (cytoplasm)
   Genes: HGNC:11834 or HGNC:11835 or HGNC:25313

9. 2-Deoxy-D-ribose 1-phosphate 1,5-phosphomutase Pentose phosphate pathway EC:5.4.2.7 (r0570)
   2-deoxy-D-ribofuranose 1-phosphate(2-) <=> 2-deoxy-D-ribose 5-phosphate(2-)  (cytoplasm)
   Genes: HGNC:8906

Genes: HGNC:4057, HGNC:8891, HGNC:4795, HGNC:10293, HGNC:10297, HGNC:11559, HGNC:11834, HGNC:11835, HGNC:25313, HGNC:8906